2-Oxocarboxylic acid metabolism - Streptomyces sp. RPA4-5
KEGG pathway srpa01210
Organism: Streptomyces sp. RPA4-5 (Prokaryotes > Bacteria > Actinomycetota > Streptomyces)
Genes are placed on KEGG's reference pathway by orthology. The organism may not use every step.
Only part of this genome's gene assignments is listed here.
Class: Pathway map

[Valine/isoleucine biosynthesis, pyruvate => valine / 2-oxobutanoate => isoleucine (module M00019, complete in this genome)]
1) Pyruvate => (S)-2-Acetolactate. (S)-2-Acetolactate + CO2 <=> 2 Pyruvate (R00226, EC 2.2.1.6). Catalysed by acetolactate synthase I/II/III large subunit: HEP86_28430; acetolactate synthase I/III small subunit: ilvN (HEP86_28435).
2) (S)-2-Acetolactate <=> 3-Hydroxy-3-methyl-2-oxobutanoic acid (R05071, EC 1.1.1.86). Catalysed by ketol-acid reductoisomerase: ilvC (HEP86_28440).
3) 3-Hydroxy-3-methyl-2-oxobutanoic acid => (R)-2,3-Dihydroxy-3-methylbutanoate. (R)-2,3-Dihydroxy-3-methylbutanoate + NADP+ <=> 3-Hydroxy-3-methyl-2-oxobutanoic acid + NADPH + H+ (R04440, EC 1.1.1.86). Catalysed by ketol-acid reductoisomerase: ilvC.
  Alternative to steps 2-3: (S)-2-Acetolactate => (R)-2,3-Dihydroxy-3-methylbutanoate. (R)-2,3-Dihydroxy-3-methylbutanoate + NADP+ <=> (S)-2-Acetolactate + NADPH + H+ (R04439, EC 1.1.1.86). Catalysed by ketol-acid reductoisomerase: ilvC.
4) (R)-2,3-Dihydroxy-3-methylbutanoate => 3-Methyl-2-oxobutanoic acid. (R)-2,3-Dihydroxy-3-methylbutanoate <=> 3-Methyl-2-oxobutanoic acid + H2O (R04441, EC 4.2.1.9). Catalysed by dihydroxy-acid dehydratase: ilvD (HEP86_23440).
5) 3-Methyl-2-oxobutanoic acid <=> L-Valine. L-Valine + 2-Oxoglutarate <=> 3-Methyl-2-oxobutanoic acid + L-Glutamate (R01214, EC 2.6.1.42). Catalysed by branched-chain amino acid aminotransferase: HEP86_08570, HEP86_28520.
6) New starting compound: 2-Oxobutanoate => (S)-2-Aceto-2-hydroxybutanoate. Pyruvate + 2-Oxobutanoate <=> (S)-2-Aceto-2-hydroxybutanoate + CO2 (R08648, EC 2.2.1.6). Catalysed by acetolactate synthase I/II/III large subunit: HEP86_28430; acetolactate synthase I/III small subunit: ilvN.
7) (S)-2-Aceto-2-hydroxybutanoate <=> (R)-3-Hydroxy-3-methyl-2-oxopentanoate (R05069, EC 1.1.1.86). Catalysed by ketol-acid reductoisomerase: ilvC.
8) (R)-3-Hydroxy-3-methyl-2-oxopentanoate => (R)-2,3-Dihydroxy-3-methylpentanoate. (R)-2,3-Dihydroxy-3-methylpentanoate + NADP+ <=> (R)-3-Hydroxy-3-methyl-2-oxopentanoate + NADPH + H+ (R05068, EC 1.1.1.86). Catalysed by ketol-acid reductoisomerase: ilvC.
9) (R)-2,3-Dihydroxy-3-methylpentanoate => (S)-3-Methyl-2-oxopentanoic acid. (R)-2,3-Dihydroxy-3-methylpentanoate <=> (S)-3-Methyl-2-oxopentanoic acid + H2O (R05070, EC 4.2.1.9). Catalysed by dihydroxy-acid dehydratase: ilvD.
10) (S)-3-Methyl-2-oxopentanoic acid <=> L-Isoleucine. L-Isoleucine + 2-Oxoglutarate <=> (S)-3-Methyl-2-oxopentanoic acid + L-Glutamate (R02199, EC 2.6.1.42). Catalysed by branched-chain amino acid aminotransferase: HEP86_08570, HEP86_28520.

[Citrate cycle, first carbon oxidation, oxaloacetate => 2-oxoglutarate (module M00010, complete in this genome)]
1) Oxaloacetate + Acetyl-CoA => Citrate. Citrate + CoA <=> Acetyl-CoA + H2O + Oxaloacetate (R00351, EC 2.3.3.1). Catalysed by citrate synthase: HEP86_15150, HEP86_24655, HEP86_29910.
2) Citrate => Isocitrate. Citrate <=> cis-Aconitate + H2O (R01325, EC 4.2.1.3). Catalysed by aconitate hydratase A / 2-methylisocitrate dehydratase: acnA (HEP86_30770). Then: Isocitrate <=> cis-Aconitate + H2O (R01900, EC 4.2.1.3). Catalysed by aconitate hydratase A / 2-methylisocitrate dehydratase: acnA. Alternatively: Citrate <=> Isocitrate (R01324, EC 4.2.1.3). Catalysed by aconitate hydratase A / 2-methylisocitrate dehydratase: acnA.
3) Isocitrate => 2-Oxoglutarate. Isocitrate + NADP+ <=> Oxalosuccinate + NADPH + H+ (R01899, EC 1.1.1.42). Catalysed by isocitrate dehydrogenase: HEP86_07640. Then: Oxalosuccinate <=> 2-Oxoglutarate + CO2 (R00268, EC 1.1.1.42). Catalysed by isocitrate dehydrogenase: HEP86_07640. Alternatively: Isocitrate + NADP+ <=> 2-Oxoglutarate + CO2 + NADPH + H+ (R00267, EC 1.1.1.42). Catalysed by isocitrate dehydrogenase: HEP86_07640.

[Ornithine biosynthesis, glutamate => ornithine (module M00028, complete in this genome)]
1) L-Glutamate => N-Acetyl-L-glutamate. Acetyl-CoA + L-Glutamate <=> CoA + N-Acetyl-L-glutamate (R00259, EC 2.3.1.1). Catalysed by amino-acid N-acetyltransferase: HEP86_23290; glutamate N-acetyltransferase / amino-acid N-acetyltransferase: argJ (HEP86_08785); N-acetylglutamate synthase: HEP86_26505.
2) N-Acetyl-L-glutamate => N-Acetyl-L-glutamate 5-phosphate. ATP + N-Acetyl-L-glutamate <=> ADP + N-Acetyl-L-glutamate 5-phosphate (R02649, EC 2.7.2.8). Catalysed by acetylglutamate kinase: argB (HEP86_08780).
3) N-Acetyl-L-glutamate 5-phosphate => N-Acetyl-L-glutamate 5-semialdehyde. N-Acetyl-L-glutamate 5-semialdehyde + Orthophosphate + NADP+ <=> N-Acetyl-L-glutamate 5-phosphate + NADPH + H+ (R03443, EC 1.2.1.38). Catalysed by N-acetyl-gamma-glutamyl-phosphate reductase: HEP86_08790.
4) N-Acetyl-L-glutamate 5-semialdehyde => N-Acetylornithine. N-Acetylornithine + 2-Oxoglutarate <=> N-Acetyl-L-glutamate 5-semialdehyde + L-Glutamate (R02283, EC 2.6.1.11). Catalysed by acetylornithine/N-succinyldiaminopimelate aminotransferase: HEP86_08775.
5) N-Acetylornithine => L-Ornithine. N-Acetylornithine + L-Glutamate <=> L-Ornithine + N-Acetyl-L-glutamate (R02282, EC 2.3.1.35). Catalysed by glutamate N-acetyltransferase / amino-acid N-acetyltransferase: argJ.

[Leucine biosynthesis, 2-oxoisovalerate => 2-oxoisocaproate (module M00432, complete in this genome)]
1) 3-Methyl-2-oxobutanoic acid + Acetyl-CoA => alpha-Isopropylmalate. alpha-Isopropylmalate + CoA <=> Acetyl-CoA + 3-Methyl-2-oxobutanoic acid + H2O (R01213, EC 2.3.3.13). Catalysed by 2-isopropylmalate synthase: leuA (HEP86_14080), HEP86_28560.
2) alpha-Isopropylmalate => (2R,3S)-3-Isopropylmalate. alpha-Isopropylmalate <=> 2-Isopropylmaleate + H2O (R03968, EC 4.2.1.33). Catalysed by 3-isopropylmalate/(R)-2-methylmalate dehydratase large subunit: HEP86_03765, leuC (HEP86_28685); 3-isopropylmalate/(R)-2-methylmalate dehydratase small subunit: HEP86_03750, leuD (HEP86_28690). Then: (2R,3S)-3-Isopropylmalate <=> 2-Isopropylmaleate + H2O (R04001, EC 4.2.1.33). Catalysed by 3-isopropylmalate/(R)-2-methylmalate dehydratase large subunit: HEP86_03765, leuC; 3-isopropylmalate/(R)-2-methylmalate dehydratase small subunit: HEP86_03750, leuD.
3) (2R,3S)-3-Isopropylmalate => 4-Methyl-2-oxopentanoate. (2R,3S)-3-Isopropylmalate + NAD+ <=> (2S)-2-Isopropyl-3-oxosuccinate + NADH + H+ (R04426, EC 1.1.1.85). Catalysed by 3-isopropylmalate dehydrogenase: HEP86_28515. Then: 4-Methyl-2-oxopentanoate + CO2 <=> (2S)-2-Isopropyl-3-oxosuccinate (R01652). Non-enzymatic.

[Ectoine biosynthesis, aspartate => ectoine (module M00033, complete in this genome)]
1) L-Aspartate => 4-Phospho-L-aspartate. ATP + L-Aspartate <=> ADP + 4-Phospho-L-aspartate (R00480, EC 2.7.2.4). Catalysed by aspartate kinase: HEP86_22225.
2) 4-Phospho-L-aspartate => L-Aspartate 4-semialdehyde. L-Aspartate 4-semialdehyde + Orthophosphate + NADP+ <=> 4-Phospho-L-aspartate + NADPH + H+ (R02291, EC 1.2.1.11). Catalysed by aspartate-semialdehyde dehydrogenase: HEP86_14650, HEP86_22230.
3) L-Aspartate 4-semialdehyde => L-2,4-Diaminobutanoate. L-Glutamate + L-Aspartate 4-semialdehyde <=> 2-Oxoglutarate + L-2,4-Diaminobutanoate (R06977, EC 2.6.1.76). Catalysed by diaminobutyrate-2-oxoglutarate transaminase: ectB (HEP86_10595), HEP86_29720.
4) L-2,4-Diaminobutanoate => N(gamma)-Acetyldiaminobutyrate. L-2,4-Diaminobutanoate + Acetyl-CoA <=> N(gamma)-Acetyldiaminobutyrate + CoA (R06978, EC 2.3.1.178). Catalysed by L-2,4-diaminobutyric acid acetyltransferase: ectA (HEP86_10590).
5) N(gamma)-Acetyldiaminobutyrate => Ectoine. N(gamma)-Acetyldiaminobutyrate <=> H2O + Ectoine (R06979, EC 4.2.1.108). Catalysed by L-ectoine synthase: HEP86_10600.

[Isoleucine biosynthesis, pyruvate => 2-oxobutanoate (module M00535, partly present)]
1) Pyruvate => (R)-2-Methylmalate. Reaction R07399.
2) (R)-2-Methylmalate => 2-Methylmaleate. (R)-2-Methylmalate <=> 2-Methylmaleate + H2O (R03896, EC 4.2.1.35). Catalysed by 3-isopropylmalate/(R)-2-methylmalate dehydratase large subunit: HEP86_03765, leuC; 3-isopropylmalate/(R)-2-methylmalate dehydratase small subunit: HEP86_03750, leuD.
3) 2-Methylmaleate => D-erythro-3-Methylmalate. 2-Methylmaleate + H2O <=> D-erythro-3-Methylmalate (R03898, EC 4.2.1.35). Catalysed by 3-isopropylmalate/(R)-2-methylmalate dehydratase large subunit: HEP86_03765, leuC; 3-isopropylmalate/(R)-2-methylmalate dehydratase small subunit: HEP86_03750, leuD.
4) D-erythro-3-Methylmalate => 2-Oxobutanoate. 2-Oxobutanoate + CO2 + NADH + H+ <=> D-erythro-3-Methylmalate + NAD+ (R00994, EC 1.1.1.85). Catalysed by 3-isopropylmalate dehydrogenase: HEP86_28515.

[Further reactions]
  2-Oxoglutarate <=> L-Glutamate. L-Alanine + 2-Oxoglutarate <=> Pyruvate + L-Glutamate (R00258, EC 2.6.1.2). Catalysed by alanine-synthesizing transaminase: HEP86_25940, HEP86_34360.
  Links 2-Oxoglutarate + L-Phenylalanine and L-Glutamate + Phenylpyruvate. L-Phenylalanine + 2-Oxoglutarate <=> Phenylpyruvate + L-Glutamate (R00694, EC 2.6.1.1). Catalysed by aspartate aminotransferase: HEP86_18330, HEP86_19180.
  Links 2-Oxoglutarate + L-Tyrosine and L-Glutamate + 3-(4-Hydroxyphenyl)pyruvate. L-Tyrosine + 2-Oxoglutarate <=> 3-(4-Hydroxyphenyl)pyruvate + L-Glutamate (R00734, EC 2.6.1.1). Catalysed by aspartate aminotransferase: HEP86_18330, HEP86_19180.
  2-Oxoglutarate => Succinyl-CoA. 2 Reduced ferredoxin + Succinyl-CoA + CO2 + 2 H+ <=> 2 Oxidized ferredoxin + 2-Oxoglutarate + CoA (R01197, EC 1.2.7.11, 1.2.7.3). Catalysed by 2-oxoglutarate/2-oxoacid ferredoxin oxidoreductase subunit alpha: HEP86_18480; 2-oxoglutarate/2-oxoacid ferredoxin oxidoreductase subunit beta: HEP86_18485.
  2-Oxoglutarate => Succinyl-CoA. 2-Oxoglutarate + CoA + NAD+ <=> Succinyl-CoA + CO2 + NADH + H+ (R08549, EC 1.2.1.105). Catalysed by dihydrolipoyl dehydrogenase: lpdA (HEP86_12095), lpdA (HEP86_31080); multifunctional 2-oxoglutarate metabolism enzyme: HEP86_27375.
  2-Oxoadipate => Glutaryl-CoA. 2-Oxoadipate + CoA + NAD+ <=> Glutaryl-CoA + CO2 + NADH + H+ (R01933, EC 1.2.1.-). Catalysed by dihydrolipoyl dehydrogenase: lpdA.
  2-Oxoadipate <=> L-2-Aminoadipate. L-2-Aminoadipate + 2-Oxoglutarate <=> 2-Oxoadipate + L-Glutamate (R01939, EC 2.6.1.39). Catalysed by 2-aminoadipate transaminase: HEP86_17585.
  Pyruvate => Acetyl-CoA. Pyruvate + CoA + NAD+ <=> Acetyl-CoA + CO2 + NADH + H+ (R00209, EC 1.2.1.104). Catalysed by pyruvate dehydrogenase E1 component subunit alpha: pdhA (HEP86_02445); pyruvate dehydrogenase E1 component subunit beta: HEP86_02450; pyruvate dehydrogenase E1 component: aceE (HEP86_12110), aceE (HEP86_13360); dihydrolipoyl dehydrogenase: lpdA; pyruvate dehydrogenase E2 component (dihydrolipoyllysine-residue acetyltransferase): HEP86_02455, sucB (HEP86_12100).
  Pyruvate => Acetyl-CoA. 2 Reduced ferredoxin + Acetyl-CoA + CO2 + 2 H+ <=> 2 Oxidized ferredoxin + Pyruvate + CoA (R01196, EC 1.2.7.11). Catalysed by 2-oxoglutarate/2-oxoacid ferredoxin oxidoreductase subunit alpha: HEP86_18480; 2-oxoglutarate/2-oxoacid ferredoxin oxidoreductase subunit beta: HEP86_18485.
  3-Methyl-2-oxobutanoic acid => 2-Methylpropanoyl-CoA. 3-Methyl-2-oxobutanoic acid + CoA + NAD+ <=> 2-Methylpropanoyl-CoA + CO2 + NADH + H+ (R01210, EC 1.2.1.25). Catalysed by 2-oxoisovalerate dehydrogenase E1 component subunit alpha: pdhA (HEP86_20340), pdhA (HEP86_20405); 2-oxoisovalerate dehydrogenase E1 component subunit beta: HEP86_20335, HEP86_20400; dihydrolipoyl dehydrogenase: lpdA; 2-oxoisovalerate dehydrogenase E2 component (dihydrolipoyl transacylase): HEP86_20330, HEP86_20395.
  2-Oxobutanoate <=> (S)-2-Aminobutanoate. (S)-2-Aminobutanoate + 2-Oxoglutarate <=> 2-Oxobutanoate + L-Glutamate (R10991, EC 2.6.1.42). Catalysed by branched-chain amino acid aminotransferase: HEP86_08570, HEP86_28520.
  (S)-3-Methyl-2-oxopentanoic acid => (S)-2-Methylbutanoyl-CoA. (S)-3-Methyl-2-oxopentanoic acid + CoA + NAD+ <=> (S)-2-Methylbutanoyl-CoA + CO2 + NADH + H+ (R03171, EC 1.2.1.25). Catalysed by 2-oxoisovalerate dehydrogenase E1 component subunit alpha: pdhA; 2-oxoisovalerate dehydrogenase E1 component subunit beta: HEP86_20335, HEP86_20400; dihydrolipoyl dehydrogenase: lpdA; 2-oxoisovalerate dehydrogenase E2 component (dihydrolipoyl transacylase): HEP86_20330, HEP86_20395.
  Oxaloacetate <=> L-Aspartate. L-Aspartate + 2-Oxoglutarate <=> Oxaloacetate + L-Glutamate (R00355, EC 2.6.1.1). Catalysed by aspartate aminotransferase: HEP86_18330, HEP86_19180.
  alpha-Isopropylmalate => (2R,3S)-3-Isopropylmalate. (2R,3S)-3-Isopropylmalate <=> alpha-Isopropylmalate (R10170, EC 4.2.1.33). Catalysed by 3-isopropylmalate/(R)-2-methylmalate dehydratase large subunit: HEP86_03765, leuC; 3-isopropylmalate/(R)-2-methylmalate dehydratase small subunit: HEP86_03750, leuD.
  (2R,3S)-3-Isopropylmalate => 4-Methyl-2-oxopentanoate. (2R,3S)-3-Isopropylmalate + NAD+ <=> 4-Methyl-2-oxopentanoate + CO2 + NADH + H+ (R10052, EC 1.1.1.85). Catalysed by 3-isopropylmalate dehydrogenase: HEP86_28515.
  4-Methyl-2-oxopentanoate <=> L-Leucine. L-Leucine + 2-Oxoglutarate <=> 4-Methyl-2-oxopentanoate + L-Glutamate (R01090, EC 2.6.1.42). Catalysed by branched-chain amino acid aminotransferase: HEP86_08570, HEP86_28520.
  4-Methyl-2-oxopentanoate => 3-Methylbutanoyl-CoA. 4-Methyl-2-oxopentanoate + CoA + NAD+ <=> 3-Methylbutanoyl-CoA + CO2 + NADH + H+ (R01651, EC 1.2.1.25). Catalysed by 2-oxoisovalerate dehydrogenase E1 component subunit alpha: pdhA; 2-oxoisovalerate dehydrogenase E1 component subunit beta: HEP86_20335, HEP86_20400; dihydrolipoyl dehydrogenase: lpdA; 2-oxoisovalerate dehydrogenase E2 component (dihydrolipoyl transacylase): HEP86_20330, HEP86_20395.
  L-Alanine <=> Pyruvate. L-Alanine + Glyoxylate <=> Pyruvate + Glycine (R00369, EC 2.6.1.-). Catalysed by 2-aminoadipate transaminase: HEP86_17585.
  2-(2'-Methylthio)ethylmalic acid <=> 3-(2'-Methylthio)ethylmalic acid (R08620, EC 4.2.1.170). Catalysed by 3-isopropylmalate/(R)-2-methylmalate dehydratase large subunit: HEP86_03765, leuC.
  Links 2-Oxo-5-methylthiopentanoic acid and Homomethionine. 2-Oxo-5-methylthiopentanoic acid + L-Amino acid <=> Homomethionine + 2-Oxo acid (R08622, EC 2.6.1.-). Catalysed by branched-chain amino acid aminotransferase: HEP86_08570, HEP86_28520.
  2-(3'-Methylthio)propylmalic acid <=> 3-(3'-Methylthio)propylmalic acid (R08624, EC 4.2.1.170). Catalysed by 3-isopropylmalate/(R)-2-methylmalate dehydratase large subunit: HEP86_03765, leuC.
  Links 2-Oxo-6-methylthiohexanoic acid and Dihomomethionine. 2-Oxo-6-methylthiohexanoic acid + L-Amino acid <=> Dihomomethionine + 2-Oxo acid (R08626, EC 2.6.1.-). Catalysed by branched-chain amino acid aminotransferase: HEP86_08570, HEP86_28520.
  2-(4'-Methylthio)butylmalic acid <=> 3-(4'-Methylthio)butylmalic acid (R08628, EC 4.2.1.170). Catalysed by 3-isopropylmalate/(R)-2-methylmalate dehydratase large subunit: HEP86_03765, leuC.
  2-(5'-Methylthio)pentylmalic acid <=> 3-(5'-Methylthio)pentylmalic acid (R08634, EC 4.2.1.170). Catalysed by 3-isopropylmalate/(R)-2-methylmalate dehydratase large subunit: HEP86_03765, leuC.
  2-(6'-Methylthio)hexylmalic acid <=> 3-(6'-Methylthio)hexylmalic acid (R08641, EC 4.2.1.170). Catalysed by 3-isopropylmalate/(R)-2-methylmalate dehydratase large subunit: HEP86_03765, leuC.
  2-(7'-Methylthio)heptylmalic acid <=> 3-(7'-Methylthio)heptylmalic acid (R08645, EC 4.2.1.170). Catalysed by 3-isopropylmalate/(R)-2-methylmalate dehydratase large subunit: HEP86_03765, leuC.

[Modules complete in this genome]
  Valine/isoleucine biosynthesis, pyruvate => valine / 2-oxobutanoate => isoleucine (M00019)
  Ornithine biosynthesis, glutamate => ornithine (M00028)
  Ectoine biosynthesis, aspartate => ectoine (M00033)
  Citrate cycle, first carbon oxidation, oxaloacetate => 2-oxoglutarate (M00010)
  Citrate cycle, second carbon oxidation, 2-oxoglutarate => oxaloacetate (M00011)
  Leucine biosynthesis, 2-oxoisovalerate => 2-oxoisocaproate (M00432)
  Pyruvate oxidation, pyruvate => acetyl-CoA (M00307)
